76856.6 (emmamglass/PATHGENN): Folate biosynthesis
Organism: Fusobacterium nucleatum subsp. nucleatum
12 reactions and 11 genes.
The model file names no subsystems; reactions are grouped by the subsystem or pathway that their identifiers have in BiGG, VMH, KEGG or MetaCyc, so a group may be only a fragment of its pathway.
Gene identifiers with a prefix, such as fhw:RN87_10640, appear to be sequence matches in KEGG and can belong to other species.

- GTP + H2O → Formamidopyrimidine nucleoside triphosphate + H+ in the cytosol. Gtp 8,9-Hydrolase (EC 3.5.4.16), encoded by fhw:RN87_10640 or fnu:FN0071.
- H2O + Formamidopyrimidine nucleoside triphosphate ⇌ 2,5-Diaminopyrimidine nucleoside triphosphate + Formate + H+ in the cytosol. Formamidopyrimidine Nucleoside Triphosphate Amidohydrolase (EC 3.5.4.16), encoded by fhw:RN87_10640 or fnu:FN0071.
- 2,5-Diaminopyrimidine nucleoside triphosphate ⇌ 2,5-Diamino-6-(5'-triphosphoryl-3',4'-trihydroxy-2'-oxopentyl)- amino-4-oxopyrimidine in the cytosol. 2,5-Diaminopyrimidine Nucleoside Triphosphate Mutase (EC 3.5.4.16), encoded by fhw:RN87_10640 or fnu:FN0071.
- 2,5-Diamino-6-(5'-triphosphoryl-3',4'-trihydroxy-2'-oxopentyl)- amino-4-oxopyrimidine → 7,8-Dihydroneopterin 3'-triphosphate + H2O in the cytosol. 2-Amino-4-Hydroxy-6-(Erythro-1,2,3-Trihydroxypropyl) Dihydropteridine Triphosphate Hydrolase (EC 3.5.4.16), encoded by fhw:RN87_10640 or fnu:FN0071.
- Chorismate + L-Glutamine ⇌ ADC + L-Glutamate in the cytosol. Aminodeoxychorismate Synthase (EC 2.6.1.85), encoded by fnu:FN1731 or fnu:FN1730.
- Dihydropteroate + ATP + L-Glutamate → Dihydrofolate + ADP + Phosphate + H+ in the cytosol. 7,8-dihydrofolate synthetase (EC 6.3.2.12, 6.3.2.17), encoded by fnu:FN1014 or erm:EYR00_09860 or fmo:C4N19_06815.
- ADC → Pyruvate + H+ + ABEE in the cytosol. Aminodeoxychorismate Lyase (EC 4.1.3.38), encoded by fnu:FN1729.
- ABEE + 2-Amino-4-hydroxy-6-hydroxymethyl-7-8-dihydropteridinediphosphate → PPi + Dihydropteroate in the cytosol. (2-amino-4-hydroxy-7,8-dihydropteridin-6-yl)methyl-diphosphate:4-aminobenzoate 2-amino-4-hydroxydihydropteridine-6-methenyltransferase (EC 2.5.1.15), encoded by fnu:FN0073.
- 6-hydroxymethyl dihydropterin + ABEE ⇌ H2O + Dihydropteroate in the cytosol. 2-Amino-4-hydroxy-6-hydroxymethyl-7,8-dihydropteridine:4- (EC 2.5.1.15), encoded by fnu:FN0073.
- H2O + GTP → 8-amino-2,12,12-trihydroxy-4,4a,5a,6,9,10,11,11a,12,12a-decahydro-[1,3,2]dioxaphosphinino[4',5':5,6]pyrano[3,2-g]pteridine 2-oxide + PPi + H+ in the cytosol. Molybdenum Cofactor Biosynthesis Protein 1 (EC 4.1.99.18), encoded by peg:E5R92_02260.
- Dihydroneopterin ⇌ Glycolaldehyde + 6-hydroxymethyl dihydropterin in the cytosol. Dihydroneopterin Aldolase (EC 4.1.2.25), encoded by fnu:FN0072.
- ATP + 6-hydroxymethyl dihydropterin ⇌ AMP + 2 H+ + 2-Amino-4-hydroxy-6-hydroxymethyl-7-8-dihydropteridinediphosphate in the cytosol. 2-amino-4-hydroxy-6-hydroxymethyldihydropteridine diphosphokinase (EC 2.7.6.3), encoded by fnu:FN0072.

Genes: fhw:RN87_10640, fnu:FN0071, fnu:FN1731, fnu:FN1730, fnu:FN1014, erm:EYR00_09860, fmo:C4N19_06815, peg:E5R92_02260, fnu:FN0073, fnu:FN0072, fnu:FN1729